GCA_000018045.1 (dienerlab/2026_strain_course): L-tyrosine biosynthesis I
Organism: an organism or community that the file does not name
14 reactions and 11 genes.

1. Chorismate pyruvatemutase, EC 5.4.99.5
   Chorismate => Prephenate  (cytosol)
   Genes: CP000822_1_1049 or CP000822_1_2122 or CP000822_1_3261 or CP000822_1_3262 or CP000822_1_438 or CP000822_1_771

2. Prephenate:NAD+ oxidoreductase(decarboxylating), EC 1.3.1.12
   NAD + Prephenate => CO2 + NADH + p-hydroxyphenylpyruvate  (cytosol)
   Genes: CP000822_1_1977 or CP000822_1_3261 or CP000822_1_3262 or CP000822_1_3263

3. L-Tyrosine:2-oxoglutarate aminotransferase, EC 2.6.1.1, 2.6.1.57, 2.6.1.27
   2-Oxoglutarate + L-Tyrosine <=> L-Glutamate + p-hydroxyphenylpyruvate  (cytosol)
   Genes: CP000822_1_1771 or CP000822_1_3212 or CP000822_1_90

4. L-Aspartate:2-oxoglutarate aminotransferase, EC 2.6.1.1, 2.6.1.57, 2.6.1.27
   2-Oxoglutarate + L-Aspartate <=> L-Glutamate + Oxaloacetate  (cytosol)
   Genes: CP000822_1_1771 or CP000822_1_3212 or CP000822_1_90

5. L-Tryptophan:2-oxoglutarate aminotransferase, EC 2.6.1.1, 2.6.1.57, 2.6.1.27
   2-Oxoglutarate + L-Tryptophan <=> L-Glutamate + Indolepyruvate  (cytosol)
   Genes: CP000822_1_1771 or CP000822_1_3212 or CP000822_1_90

6. L-Phenylalanine:2-oxoglutarate aminotransferase, EC 2.6.1.1, 2.6.1.57, 2.6.1.27
   2-Oxoglutarate + L-Phenylalanine <=> L-Glutamate + Phenylpyruvate  (cytosol)
   Genes: CP000822_1_1771 or CP000822_1_3212 or CP000822_1_90

7. L-Cysteine:2-oxoglutarate aminotransferase, EC 2.6.1.1, 2.6.1.57, 2.6.1.27
   2-Oxoglutarate + L-Cysteine <=> L-Glutamate + Mercaptopyruvate  (cytosol)
   Genes: CP000822_1_1771 or CP000822_1_3212 or CP000822_1_90

8. L-Cysteate:2-oxoglutarate aminotransferase, EC 2.6.1.1, 2.6.1.57, 2.6.1.27
   2-Oxoglutarate + L-Cysteate <=> L-Glutamate + 3-Sulfopyruvate  (cytosol)
   Genes: CP000822_1_1771 or CP000822_1_3212 or CP000822_1_90

9. 3-Sulfino-L-alanine:2-oxoglutarate aminotransferase, EC 2.6.1.1, 2.6.1.57, 2.6.1.27
   2-Oxoglutarate + 3-Sulfinoalanine <=> L-Glutamate + 3-Sulfinopyruvate  (cytosol)
   Genes: CP000822_1_1771 or CP000822_1_3212 or CP000822_1_90

10. 5-Hydroxy-L-tryptophan:2-oxoglutarate aminotransferase, EC 2.6.1.1, 2.6.1.57, 2.6.1.27
   2-Oxoglutarate + 5-Hydroxy-L-tryptophan <=> L-Glutamate + 5-Hydroxyindolepyruvate  (cytosol)
   Genes: CP000822_1_1771 or CP000822_1_3212 or CP000822_1_90

11. 2-keto-4-methylthiobutyrate transamination, EC 2.6.1.1, 2.6.1.57, 2.6.1.27
   L-Glutamate + 4-methylthio 2-oxobutyrate <=> 2-Oxoglutarate + L-Methionine  (cytosol)
   Genes: CP000822_1_1771 or CP000822_1_3212 or CP000822_1_90

12. L-erythro-4-Hydroxyglutamate:2-oxoglutarate aminotransferase, EC 2.6.1.1, 2.6.1.57, 2.6.1.27
   2-Oxoglutarate + (2S,4R)-2-amino-4-hydroxypentanedioate <=> L-Glutamate + (2R)-2-hydroxy-4-oxopentanedioate  (cytosol)
   Genes: CP000822_1_1771 or CP000822_1_3212 or CP000822_1_90

13. methionine aminotransferase, EC 2.6.1.1, 2.6.1.57, 2.6.1.5, 2.6.1.27
   L-Tyrosine + 4-methylthio 2-oxobutyrate <=> L-Methionine + p-hydroxyphenylpyruvate  (cytosol)
   Genes: CP000822_1_1771 or CP000822_1_3212

14. L-arogenate:2-oxoglutarate aminotransferase, EC 2.6.1.1, 2.6.1.57, 2.6.1.27
   Oxaloacetate + Pretyrosine <=> L-Aspartate + Prephenate  (cytosol)
   Genes: CP000822_1_1771 or CP000822_1_3212 or CP000822_1_90

Genes: CP000822_1_1771, CP000822_1_3212, CP000822_1_90, CP000822_1_1049, CP000822_1_2122, CP000822_1_3261, CP000822_1_3262, CP000822_1_438, CP000822_1_771, CP000822_1_1977, CP000822_1_3263